Cardiolipin Biosynthesis CL(8:0/i-12:0/i-12:0/19:0) (SMP0429435)

Organism: Mus musculus
Category: Metabolite Pathway / Metabolic

Description
Cardiolipin (CL) is an important component of the inner mitochondrial membrane where it constitutes about 20% of the total lipid composition. It is essential for the optimal function of numerous enzymes that are involved in mitochondrial energy metabolism (Wikipedia). Cardiolipin biosynthesis occurs mainly in the mitochondria, but there also exists an alternative synthesis route for CDP-diacylglycerol that takes place in the endoplasmic reticulum. This second route may supplement this pathway. All membrane-localized enzymes are coloured dark green in the image. First, dihydroxyacetone phosphate (or glycerone phosphate) from glycolysis is used by the cytosolic enzyme glycerol-3-phosphate dehydrogenase [NAD(+)] to synthesize sn-glycerol 3-phosphate. Second, the mitochondrial outer membrane enzyme glycerol-3-phosphate acyltransferase esterifies an acyl-group to the sn-1 position of sn-glycerol 3-phosphate to form 1-acyl-sn-glycerol 3-phosphate (lysophosphatidic acid or LPA). Third, the enzyme 1-acyl-sn-glycerol-3-phosphate acyltransferase converts LPA into phosphatidic acid (PA or 1,2-diacyl-sn-glycerol 3-phosphate) by esterifying an acyl-group to the sn-2 position of the glycerol backbone. PA is then transferred to the inner mitochondrial membrane to continue cardiolipin synthesis. Fourth, magnesium-dependent phosphatidate cytidylyltransferase catalyzes the conversion of PA into CDP-diacylglycerol. Fifth, CDP-diacylglycerol--glycerol-3-phosphate 3-phosphatidyltransferase synthesizes phosphatidylglycerophosphate (PGP). Sixth, phosphatidylglycerophosphatase and protein-tyrosine phosphatase dephosphorylates PGP to form phosphatidylglycerol (PG). Last, cardiolipin synthase catalyzes the synthesis of cardiolipin by transferring a phosphatidyl group from a second CDP-diacylglycerol to PG. It requires a divalent metal cation cofactor.

References
PMID 3027100, PMID 3755721, PMID 3015943, PMID 1721057, PMID 16682971, PMID 16141072